Naphthalene degradation in Lactobacillus sp. HMSC077C11
Subsystem of Lactobacillus sp. HMSC077C11 (Tjmoutinho/Lactobacillus), a genome-scale metabolic model of Lactobacillus sp. HMSC077C11. It holds 7 reactions and 3 genes.
The model file names no subsystems; reactions are grouped by the subsystem or pathway that their identifiers have in BiGG, VMH, KEGG or MetaCyc, so a group may be only a fragment of its pathway.

1. rxn04723, EC 1.2.1.-
   H2O + NAD + 3-Methylsalicylaldehyde ⇌ NADH + 2 H+ + 3-Methylsalicylate  (cytosol)
   Genes: 1715170_._3_._peg_._764

2. (2-naphthyl)methanol:NAD+ oxidoreductase, EC 1.1.1.1
   NAD + (2-Naphthyl)methanol ⇌ NADH + H+ + 2-Naphthaldehyde  (cytosol)
   Genes: 1715170_._3_._peg_._2907 or 1715170_._3_._peg_._332

3. rxn04737, EC 1.2.1.-
   H2O + NAD + 2-Naphthaldehyde ⇌ NADH + 2 H+ + 2-Naphthoic acid  (cytosol)
   Genes: 1715170_._3_._peg_._764

4. salicylaldehyde:NAD+ oxidoreductase, EC 1.2.1.-, 1.2.1.65
   H2O + NAD + Salicylaldehyde ⇌ NADH + 2 H+ + SALC  (cytosol)
   Genes: 1715170_._3_._peg_._764

5. 1-hydroxymethylnaphthalene:NAD+ oxidoreductase, EC 1.1.1.1
   NAD + 1-Naphthalenemethanol ⇌ NADH + H+ + 1-Naphthaldehyde  (cytosol)
   Genes: 1715170_._3_._peg_._2907 or 1715170_._3_._peg_._332

6. rxn04727, EC 1.2.1.-
   H2O + NAD + 1-Naphthaldehyde ⇌ NADH + 2 H+ + 1-Naphthoic acid  (cytosol)
   Genes: 1715170_._3_._peg_._764

7. rxn04744, EC 1.2.1.-
   H2O + NAD + 4-Hydroxymethylsalicylaldehyde ⇌ NADH + 2 H+ + 4-Hydroxymethylsalicylate  (cytosol)
   Genes: 1715170_._3_._peg_._764

Genes: 1715170_._3_._peg_._764, 1715170_._3_._peg_._2907, 1715170_._3_._peg_._332